# Fluorobenzoate degradation - Sphingobium sp. TA15
KEGG pathway spta00364
Organism: Sphingobium sp. TA15 (Prokaryotes > Bacteria > Alphaproteobacteria > Sphingobium)
The steps and any description are KEGG's general ones. This genome's genes are matched to them by orthology.
Only part of this genome's gene assignments is listed here.
Class: Metabolism > Xenobiotics biodegradation and metabolism

Reactions:
* 2-Bromomaleylacetate => 2-Maleylacetate. 2-Bromomaleylacetate + NADH + H+ <=> 2-Maleylacetate + NAD+ + Bromide (R07781, EC 1.3.1.32). Catalysed by maleylacetate reductase: macA (Sj15T_39130).
* 3-Fluorocatechol => 2-Fluoro-cis,cis-muconate. 3-Fluorocatechol + Oxygen <=> 2-Fluoro-cis,cis-muconate (R08114, EC 1.13.11.1). Catalysed by catechol 1,2-dioxygenase: catA (Sj15T_17890).
* 5-Fluoromuconolactone => 2-Maleylacetate. 5-Fluoromuconolactone + H2O <=> 2-Maleylacetate + Hydrofluoric acid (R08120, EC 3.1.1.45). Catalysed by carboxymethylenebutenolidase: Sj15T_27760, Sj15T_34010.
* 4-Fluorocatechol => 3-Fluoro-cis,cis-muconate. 4-Fluorocatechol + Oxygen <=> 3-Fluoro-cis,cis-muconate (R08115, EC 1.13.11.1). Catalysed by catechol 1,2-dioxygenase: catA.
* 3-Fluoro-cis,cis-muconate <=> 4-Fluoromuconolactone (R08116, EC 5.5.1.1). Catalysed by muconate cycloisomerase: catB_1 (Sj15T_14000), catB_2 (Sj15T_17910).
* 4-Fluoromuconolactone => 2-Maleylacetate. 4-Fluoromuconolactone + H2O <=> 2-Maleylacetate + Hydrofluoric acid (R08121, EC 3.1.1.45). Catalysed by carboxymethylenebutenolidase: Sj15T_27760, Sj15T_34010.
